# Riboflavin metabolism - Rhodopseudomonas palustris DX-1
KEGG pathway rpx00740
Organism: Rhodopseudomonas palustris DX-1 (Prokaryotes > Bacteria > Alphaproteobacteria > Rhodopseudomonas)
Genes are placed on KEGG's reference pathway by orthology. The organism may not use every step.
Only part of this genome's gene assignments is listed here.
Class: Metabolism > Metabolism of cofactors and vitamins

[Riboflavin biosynthesis, plants and bacteria, GTP => riboflavin/FMN/FAD (module M00125, partly present)]
(1) GTP => 2,5-Diamino-6-(5-phospho-D-ribosylamino)pyrimidin-4(3H)-one. GTP + 4 H2O <=> Formate + 2,5-Diamino-6-(5-phospho-D-ribosylamino)pyrimidin-4(3H)-one + 2 Orthophosphate (R00425, EC 3.5.4.25). Catalysed by 3,4-dihydroxy 2-butanone 4-phosphate synthase / GTP cyclohydrolase II: Rpdx1_1260.
(2) 2,5-Diamino-6-(5-phospho-D-ribosylamino)pyrimidin-4(3H)-one => 5-Amino-6-(5'-phosphoribosylamino)uracil. 2,5-Diamino-6-(5-phospho-D-ribosylamino)pyrimidin-4(3H)-one + H2O <=> 5-Amino-6-(5'-phosphoribosylamino)uracil + Ammonia (R03459, EC 3.5.4.26). Catalysed by diaminohydroxyphosphoribosylaminopyrimidine deaminase / 5-amino-6-(5-phosphoribosylamino)uracil reductase: Rpdx1_2777.
(3) 5-Amino-6-(5'-phosphoribosylamino)uracil => 5-Amino-6-(5'-phospho-D-ribitylamino)uracil. 5-Amino-6-(5'-phospho-D-ribitylamino)uracil + NADP+ <=> 5-Amino-6-(5'-phosphoribosylamino)uracil + NADPH + H+ (R03458, EC 1.1.1.193). Catalysed by diaminohydroxyphosphoribosylaminopyrimidine deaminase / 5-amino-6-(5-phosphoribosylamino)uracil reductase: Rpdx1_2777.
(4) 5-Amino-6-(5'-phospho-D-ribitylamino)uracil => 5-Amino-6-(1-D-ribitylamino)uracil. Reaction R07280.
(5) New starting compound: D-Ribulose 5-phosphate => L-3,4-Dihydroxybutan-2-one 4-phosphate. D-Ribulose 5-phosphate <=> L-3,4-Dihydroxybutan-2-one 4-phosphate + Formate (R07281, EC 4.1.99.12). Catalysed by 3,4-dihydroxy 2-butanone 4-phosphate synthase / GTP cyclohydrolase II: Rpdx1_1260.
(6) 5-Amino-6-(1-D-ribitylamino)uracil + L-3,4-Dihydroxybutan-2-one 4-phosphate => 6,7-Dimethyl-8-(D-ribityl)lumazine. 5-Amino-6-(1-D-ribitylamino)uracil + L-3,4-Dihydroxybutan-2-one 4-phosphate <=> 6,7-Dimethyl-8-(D-ribityl)lumazine + 2 H2O + Orthophosphate (R04457, EC 2.5.1.78). Catalysed by 6,7-dimethyl-8-ribityllumazine synthase: Rpdx1_2775, Rpdx1_4581.
(7) 6,7-Dimethyl-8-(D-ribityl)lumazine => Riboflavin. 2 6,7-Dimethyl-8-(D-ribityl)lumazine <=> Riboflavin + 5-Amino-6-(1-D-ribitylamino)uracil (R00066, EC 2.5.1.9). Catalysed by riboflavin synthase: Rpdx1_2776.
(8) Riboflavin => FMN. ATP + Riboflavin <=> ADP + FMN (R00549, EC 2.7.1.26). Catalysed by riboflavin kinase / FMN adenylyltransferase: Rpdx1_4597.
(9) FMN => FAD. ATP + FMN <=> Diphosphate + FAD (R00161, EC 2.7.7.2). Catalysed by riboflavin kinase / FMN adenylyltransferase: Rpdx1_4597.

[Further reactions]
  Reduced FMN => Dimethylbenzimidazole. Reduced FMN + Oxygen <=> Dimethylbenzimidazole + D-Erythrose 4-phosphate + H2O (R09083, EC 1.13.11.79). Catalysed by 5,6-dimethylbenzimidazole synthase: Rpdx1_0763.
  Dimethylallyl phosphate + Reduced FMN => Prenylated FMNH2. Dimethylallyl phosphate + Reduced FMN <=> Prenylated FMNH2 + Orthophosphate (R11225, EC 2.5.1.129). Catalysed by flavin prenyltransferase: Rpdx1_1097.
  Dimethylallyl diphosphate => Dimethylallyl phosphate. Dimethylallyl diphosphate + H2O <=> Dimethylallyl phosphate + Orthophosphate (R12896, EC 3.6.1.-). Catalysed by ADP-ribose diphosphatase: Rpdx1_1662.
